Lactobacillus paracasei N1115 (Tjmoutinho/Lactobacillus): Butanoate metabolism
Organism: Lacticaseibacillus paracasei N1115
3 reactions and 3 genes.
The model file names no subsystems; reactions are grouped by the subsystem or pathway that their identifiers have in BiGG, VMH, KEGG or MetaCyc, so a group may be only a fragment of its pathway.

1. (R)-Acetoin racemase, EC 5.1.2.4
   ACTN <-> (S)-Acetoin  (cytosol)
   Genes: 1446494_._3_._peg_._1147

2. rxn02527, EC 1.1.1.-
   NADH + H+ + Butanal <-> NAD + n-Butanol  (cytosol)
   Genes: 1446494_._3_._peg_._624

3. Acetoacetate:CoA ligase (AMP-forming), EC 6.2.1.16
   ATP + CoA + Acetoacetate -> PPi + AMP + H+ + Acetoacetyl-CoA  (cytosol)
   Genes: 1446494_._3_._peg_._2383